Anaplerotic Reactions in an organism or community that the file does not name
Subsystem of B2M13 (sirno/niche_expansion_data), a genome-scale metabolic model of an organism or community that the file does not name. It holds 7 reactions and 8 genes.
The model file names no subsystems; reactions are grouped by the subsystem or pathway that their identifiers have in BiGG, VMH, KEGG or MetaCyc, so a group may be only a fragment of its pathway.

- Isocitrate => Glyoxylate + Succinate in the cytosol. Isocitrate lyase (EC 4.1.3.1), encoded by SEED_fig_6666666_289157_peg_1055.
- Acetyl-CoA + Glyoxylate + H2O => CoA + H+ + L-Malate in the cytosol. Malate synthase (EC 2.3.3.9), encoded by SEED_fig_6666666_289157_peg_2879.
- L-Malate + NAD+ => CO2 + NADH + Pyruvate in the cytosol. Malic enzyme (NAD) (EC 1.1.1.39), encoded by SEED_fig_6666666_289157_peg_1342 or SEED_fig_6666666_289157_peg_1405.
- H2O + Diphosphate => H+ + 2 Phosphate in the cytosol. Inorganic diphosphatase (EC 3.6.1.1), encoded by SEED_fig_6666666_289157_peg_1176 or SEED_fig_6666666_289157_peg_230.
- H2O + Inorganic triphosphate => H+ + Phosphate + Diphosphate in the cytosol. Inorganic triphosphatase (EC 3.6.1.25), encoded by SEED_fig_6666666_289157_peg_1176.
- CO2 + H2O + Phosphoenolpyruvate => H+ + Oxaloacetate + Phosphate in the cytosol. Phosphoenolpyruvate carboxylase (EC 4.1.1.31), encoded by SEED_fig_6666666_289157_peg_355.
- ATP + Oxaloacetate => ADP + CO2 + Phosphoenolpyruvate in the cytosol. Phosphoenolpyruvate carboxykinase (EC 4.1.1.49), encoded by SEED_fig_6666666_289157_peg_1229.